A KEGG organism pathway
Organism: Plasmodium falciparum HB3 (Eukaryotes > Protists > Alveolates > Apicomplexans)
The steps and any description are KEGG's general ones. This genome's genes are matched to them by orthology.

Reaction sequence 1
1. alpha-D-Glucose => alpha-D-Glucose 6-phosphate. ATP + alpha-D-Glucose <=> ADP + alpha-D-Glucose 6-phosphate (R01786, EC 2.7.1.1). Catalysed by hexokinase: PFHG_01142.
2. alpha-D-Glucose 6-phosphate <=> D-Fructose 6-phosphate (R13199, EC 5.3.1.9). Catalysed by glucose-6-phosphate isomerase: PFHG_00271.
3. D-Fructose 6-phosphate => D-Fructose 1,6-bisphosphate. ATP + D-Fructose 6-phosphate <=> ADP + D-Fructose 1,6-bisphosphate (R00756, EC 2.7.1.11). Catalysed by 6-phosphofructokinase: PFHG_01431.
4. D-Fructose 1,6-bisphosphate <=> Glycerone phosphate + D-Glyceraldehyde 3-phosphate (R01068, EC 4.1.2.13). Catalysed by fructose-bisphosphate aldolase, class I: PFHG_01727.
5. Glycerone phosphate <=> D-Glyceraldehyde 3-phosphate. D-Glyceraldehyde 3-phosphate <=> Glycerone phosphate (R01015, EC 5.3.1.1). Catalysed by triosephosphate isomerase (TIM): PFHG_00308, PFHG_00873.
6. D-Glyceraldehyde 3-phosphate <=> 3-Phospho-D-glyceroyl phosphate. D-Glyceraldehyde 3-phosphate + Orthophosphate + NAD+ <=> 3-Phospho-D-glyceroyl phosphate + NADH + H+ (R01061, EC 1.2.1.12). Catalysed by glyceraldehyde 3-phosphate dehydrogenase (phosphorylating): PFHG_03229.
7. 3-Phospho-D-glyceroyl phosphate <=> 3-Phospho-D-glycerate. ATP + 3-Phospho-D-glycerate <=> ADP + 3-Phospho-D-glyceroyl phosphate (R01512, EC 2.7.2.3). Catalysed by phosphoglycerate kinase: PFHG_01352.
8. 3-Phospho-D-glycerate <=> 2-Phospho-D-glycerate. 2-Phospho-D-glycerate <=> 3-Phospho-D-glycerate (R01518, EC 5.4.2.11). Catalysed by 2,3-bisphosphoglycerate-dependent phosphoglycerate mutase: PFHG_01949.
9. 2-Phospho-D-glycerate <=> Phosphoenolpyruvate. 2-Phospho-D-glycerate <=> Phosphoenolpyruvate + H2O (R00658, EC 4.2.1.11). Catalysed by enolase 1/2/3: PFHG_02607.
10. Phosphoenolpyruvate => Pyruvate. ATP + Pyruvate <=> ADP + Phosphoenolpyruvate (R00200, EC 2.7.1.40). Catalysed by pyruvate kinase: PFHG_02508.

Reaction sequence 2
1. Pyruvate + Thiamin diphosphate => 2-(alpha-Hydroxyethyl)thiamine diphosphate. Pyruvate + Thiamin diphosphate <=> 2-(alpha-Hydroxyethyl)thiamine diphosphate + CO2 (R00014, EC 1.2.4.1). Catalysed by pyruvate dehydrogenase E1 component subunit alpha: PFHG_04361; pyruvate dehydrogenase E1 component subunit beta: PFHG_04074.
2. 2-(alpha-Hydroxyethyl)thiamine diphosphate + Enzyme N6-(lipoyl)lysine <=> [Dihydrolipoyllysine-residue acetyltransferase] S-acetyldihydrolipoyllysine + Thiamin diphosphate (R03270, EC 1.2.4.1). Catalysed by pyruvate dehydrogenase E1 component subunit alpha: PFHG_04361; pyruvate dehydrogenase E1 component subunit beta: PFHG_04074.
3. [Dihydrolipoyllysine-residue acetyltransferase] S-acetyldihydrolipoyllysine <=> Acetyl-CoA + Enzyme N6-(dihydrolipoyl)lysine. Acetyl-CoA + Enzyme N6-(dihydrolipoyl)lysine <=> CoA + [Dihydrolipoyllysine-residue acetyltransferase] S-acetyldihydrolipoyllysine (R02569, EC 2.3.1.12). Catalysed by pyruvate dehydrogenase E2 component (dihydrolipoyllysine-residue acetyltransferase): PFHG_01505.
* Alternative to steps 1-3: Pyruvate => Acetyl-CoA. Pyruvate + CoA + NAD+ <=> Acetyl-CoA + CO2 + NADH + H+ (R00209, EC 1.2.1.104). Catalysed by pyruvate dehydrogenase E1 component subunit alpha: PFHG_04361; pyruvate dehydrogenase E1 component subunit beta: PFHG_04074; dihydrolipoyl dehydrogenase: PFHG_01031; pyruvate dehydrogenase E2 component (dihydrolipoyllysine-residue acetyltransferase): PFHG_01505.
4. Enzyme N6-(dihydrolipoyl)lysine <=> Enzyme N6-(lipoyl)lysine. Enzyme N6-(dihydrolipoyl)lysine + NAD+ <=> Enzyme N6-(lipoyl)lysine + NADH + H+ (R07618, EC 1.8.1.4). Catalysed by dihydrolipoyl dehydrogenase: PFHG_01031.

Further reactions
* Oxaloacetate => Phosphoenolpyruvate. ATP + Oxaloacetate <=> ADP + Phosphoenolpyruvate + CO2 (R00341, EC 4.1.1.49). Catalysed by phosphoenolpyruvate carboxykinase (ATP): PFHG_02125.
* beta-D-Glucose => beta-D-Glucose 6-phosphate. ATP + beta-D-Glucose <=> ADP + beta-D-Glucose 6-phosphate (R01600, EC 2.7.1.1). Catalysed by hexokinase: PFHG_01142.
* alpha-D-Glucose 6-phosphate <=> beta-D-Glucose 6-phosphate (R02739, EC 5.3.1.9). Catalysed by glucose-6-phosphate isomerase: PFHG_00271.
* alpha-D-Glucose 6-phosphate <=> beta-D-Fructose 6-phosphate (R02740, EC 5.3.1.9). Catalysed by glucose-6-phosphate isomerase: PFHG_00271.
* Acetate => Acetyl-CoA. ATP + Acetate + CoA <=> AMP + Diphosphate + Acetyl-CoA (R00235, EC 6.2.1.1). Catalysed by acetyl-CoA synthetase: PFHG_00631.
* D-Glucose 1-phosphate <=> alpha-D-Glucose 6-phosphate (R00959, EC 5.4.2.2). Catalysed by phosphoglucomutase: PFHG_03779.

Compounds on the reference map, across all species
Pyruvate; Acetyl-CoA; D-Glucose; Acetate; Oxaloacetate; Thiamin diphosphate; Phosphoenolpyruvate; Acetaldehyde; D-Fructose 6-phosphate; D-Glucose 1-phosphate; Glycerone phosphate; D-Glyceraldehyde 3-phosphate; (S)-Lactate; 3-Phospho-D-glycerate; beta-D-Glucose; 3-Phospho-D-glyceroyl phosphate; alpha-D-Glucose; D-Fructose 1,6-bisphosphate; Ethanol; 2-Phospho-D-glycerate; alpha-D-Glucose 6-phosphate; 2,3-Bisphospho-D-glycerate; beta-D-Glucose 6-phosphate; Salicin; 2-(alpha-Hydroxyethyl)thiamine diphosphate; Arbutin; Arbutin 6-phosphate; Salicin 6-phosphate; Enzyme N6-(lipoyl)lysine; Enzyme N6-(dihydrolipoyl)lysine; [Dihydrolipoyllysine-residue acetyltransferase] S-acetyldihydrolipoyllysine

Name of this pathway: Glycolysis / Gluconeogenesis - Plasmodium falciparum HB3
KEGG pathway pfh00010
Class: Metabolism > Carbohydrate metabolism

Glycolysis is the process of converting glucose into pyruvate and generating small amounts of ATP (energy) and NADH (reducing power). It is a central pathway that produces important precursor metabolites: six-carbon compounds of glucose-6P and fructose-6P and three-carbon compounds of glycerone-P, glyceraldehyde-3P, glycerate-3P, phosphoenolpyruvate, and pyruvate. Acetyl-CoA, another important precursor metabolite, is produced by oxidative decarboxylation of pyruvate. When the enzyme genes of this pathway are examined in completely sequenced genomes, the reaction steps of three-carbon compounds from glycerone-P to pyruvate form a conserved core module, which is found in almost all organisms and which sometimes contains operon structures in bacterial genomes. Gluconeogenesis is a synthesis pathway of glucose from noncarbohydrate precursors. It is essentially a reversal of glycolysis with minor variations of alternative paths.

Modules complete in this genome
* Glycolysis, core module involving three-carbon compounds (M00002)
* Glycolysis (Embden-Meyerhof pathway), glucose => pyruvate (M00001)
* Pyruvate oxidation, pyruvate => acetyl-CoA (M00307)

Related pathways
* Citrate cycle (TCA cycle); Pentose phosphate pathway; Starch and sucrose metabolism; Pyruvate metabolism; Propanoate metabolism; Carbon fixation by Calvin cycle
